KB18 (AGStecher/OMM12-Resource): arsenic detoxification (mammals)
Organism: Acutalibacter muris
11 reactions and 2 genes.

1. Adenosine:phosphate alpha-D-ribosyltransferase, EC 2.4.2.1
   Phosphate + Adenosine ⇌ Ribose 1-phosphate + Adenine  (cytosol)
   Genes: QQR30628_1

2. Deoxyadenosine:orthophosphate ribosyltransferase, EC 2.4.2.1
   Phosphate + Deoxyadenosine ⇌ Adenine + deoxyribose-1-phosphate  (cytosol)
   Genes: QQR30628_1

3. Deoxyguanosine:orthophosphate ribosyltransferase, EC 2.4.2.2, 2.4.2.4
   Phosphate + Deoxyguanosine ⇌ deoxyribose-1-phosphate + Guanine  (cytosol)
   Genes: QQR28816_1 or QQR30628_1

4. guanosine:phosphate alpha-D-ribosyltransferase, EC 2.4.2.1
   Phosphate + Guanosine ⇌ Ribose 1-phosphate + Guanine  (cytosol)
   Genes: QQR30628_1

5. inosine:phosphate alpha-D-ribosyltransferase, EC 2.4.2.1
   Phosphate + Inosine ⇌ Ribose 1-phosphate + HYXN  (cytosol)
   Genes: QQR30628_1

6. Deoxyinosine:orthophosphate ribosyltransferase, EC 2.4.2.2, 2.4.2.4
   Phosphate + Deoxyinosine ⇌ deoxyribose-1-phosphate + HYXN  (cytosol)
   Genes: QQR28816_1 or QQR30628_1

7. deoxyuridine:orthophosphate 2-deoxy-D-ribosyltransferase, EC 2.4.2.2, 2.4.2.4
   Phosphate + Deoxyuridine ⇌ Uracil + deoxyribose-1-phosphate  (cytosol)
   Genes: QQR28816_1 or QQR30628_1

8. purine-nucleoside:phosphate ribosyltransferase, EC 2.4.2.1
   Phosphate + Nebularine ⇌ Ribose 1-phosphate + Purine  (cytosol)
   Genes: QQR30628_1

9. N-Ribosylnicotinamide:orthophosphate ribosyltransferase, EC 2.4.2.1
   Phosphate + N-Ribosylnicotinamide → H+ + Ribose 1-phosphate + Nicotinamide  (cytosol)
   Genes: QQR30628_1

10. Nicotinate D-ribonucleoside:orthophosphate ribosyltransferase, EC 2.4.2.1
   Phosphate + Nicotinate D-ribonucleoside → H+ + Ribose 1-phosphate + Niacin  (cytosol)
   Genes: QQR30628_1

11. Xanthosine:orthophosphate ribosyltransferase, EC 2.4.2.1
   Phosphate + Xanthosine → Ribose 1-phosphate + XAN  (cytosol)
   Genes: QQR30628_1